GCA_000828055.2 (dienerlab/2026_strain_course): 2-carboxy-1,4-naphthoquinol biosynthesis
Organism: an organism or community that the file does not name
9 reactions and 7 genes.

1. Chorismate hydroxymutase, EC 5.4.4.2
   Chorismate <=> Isochorismate  (cytosol)
   Genes: CP010523_2_1447 or CP010523_2_3756

2. menaquinone biosynthesis protein-related, EC 2.2.1.9
   H+ + 2-Oxoglutarate + Isochorismate => CO2 + Pyruvate + SHCHC  (cytosol)
   Genes: CP010523_2_1448

3. (1R,6R)-6-hydroxy-2-succinylcyclohexa-2,4-diene-1-carboxylate hydrolyase (2-succinylbenzoate-forming), EC 4.2.1.113
   SHCHC => H2O + Succinylbenzoate  (cytosol)
   Genes: CP010523_2_1451

4. O-Succinylbenzoate:CoA ligase (AMP-forming), EC 6.2.1.26
   ATP + CoA + Succinylbenzoate => PPi + H+ + AMP + Succinylbenzoyl-CoA  (cytosol)
   Genes: CP010523_2_1452

5. O-Succinylbenzoyl-CoA 1,4-dihydroxy-2-naphthoate-lyase, EC 4.1.3.36
   Succinylbenzoyl-CoA => CoA + 1-4-Dihydroxy-2-naphthoate  (cytosol)
   Genes: CP010523_2_1450

6. 4-(2-carboxyphenyl)-4-oxobutanoyl-CoA dehydratase (cyclizing), EC 4.1.3.36
   H+ + Succinylbenzoyl-CoA => H2O + 1,4-Dihydroxy-2-naphthoyl-CoA  (cytosol)
   Genes: CP010523_2_1450

7. 1,4-dihydroxy-2-naphthoyl-CoA hydrolase, EC 3.1.2.28
   H2O + 1,4-Dihydroxy-2-naphthoyl-CoA => H+ + CoA + 1-4-Dihydroxy-2-naphthoate  (cytosol)

8. 2-succinyl-5-enolpyruvyl-6-hydroxy-3-cyclohexene-1-carboxylate synthase, EC 2.2.1.9
   H+ + 2-Oxoglutarate + Isochorismate => CO2 + 2-Succinyl-5-enolpyruvyl-6-hydroxy-3-cyclohexene-1-carboxylate  (cytosol)
   Genes: CP010523_2_1448

9. 2-succinyl-6-hydroxy-2,4-cyclohexadiene-1-carboxylate synthase, EC 4.2.99.20
   2-Succinyl-5-enolpyruvyl-6-hydroxy-3-cyclohexene-1-carboxylate => Pyruvate + SHCHC  (cytosol)
   Genes: CP010523_2_1449

Genes: CP010523_2_1447, CP010523_2_3756, CP010523_2_1452, CP010523_2_1451, CP010523_2_1450, CP010523_2_1448, CP010523_2_1449